One subsystem of EMBL GEMs Papillibacter cinnamivorans DSM 12816, a genome-scale metabolic model of Papillibacter cinnamivorans DSM 12816: 9 reactions and 3 genes.
The model file names no subsystems; reactions are grouped by the subsystem or pathway that their identifiers have in BiGG, VMH, KEGG or MetaCyc, so a group may be only a fragment of its pathway.

1. Murein D,D-carboxypeptidase (murein5p3p) (periplasm), EC 3.4.16.4
   H2O + Two linked disacharide pentapeptide and tripeptide murein units (uncrosslinked, middle of chain) → D-Alanine + Two linked disacharide tetrapeptide and tripeptide murein units (uncrosslinked, middle of chain)  (periplasm)
   Genes: WP_084234343.1

2. Murein L,D-carboxypeptidase (murein4p3p) (periplasm), EC 3.4.17.13
   H2O + Two linked disacharide tetrapeptide and tripeptide murein units (uncrosslinked, middle of chain) → D-Alanine + Two linked disacharide tripeptide murein units (uncrosslinked, middle of chain)  (periplasm)

3. Murein polymerizing transglycosylase
   2 Undecaprenyl-diphospho-N-acetylmuramoyl-(N-acetylglucosamine)-L-ala-D-glu-meso-2,6-diaminopimeloyl-D-ala-D-ala [cytosol] → 2 H+ [cytosol] + 2 Undecaprenyl diphosphate [cytosol] + Two linked disacharide pentapeptide murein units (uncrosslinked, middle of chain) [periplasm]
   Genes: WP_084233411.1

4. Murein crosslinking transpeptidase 1A:(A2pm->D-ala) (periplasm)
   Two linked disacharide pentapeptide murein units (uncrosslinked, middle of chain) → D-Alanine + Two disacharide linked murein units, pentapeptide crosslinked tetrapeptide (A2pm->D-ala) (middle of chain)  (periplasm)
   Genes: WP_084234247.1

5. Murein D,D-carboxypeptidase (murein5px4p) (periplasm), EC 3.4.16.4
   H2O + Two disacharide linked murein units, pentapeptide crosslinked tetrapeptide (A2pm->D-ala) (middle of chain) → D-Alanine + Two disacharide linked murein units, tetrapeptide corsslinked tetrapeptide (A2pm->D-ala) (middle of chain)  (periplasm)
   Genes: WP_084234343.1

6. Murein crosslinking transpeptidase 1B:(A2pm->A2pm) (periplasm)
   Two linked disacharide pentapeptide murein units (uncrosslinked, middle of chain) → D-Alanyl-D-alanine + Two disacharide linked murein units, pentapeptide corsslinked tripeptide (A2pm->A2pm) (middle of chain)  (periplasm)
   Genes: WP_084234247.1

7. Murein D,D-carboxypeptidase (murein5p5p) (periplasm), EC 3.4.16.4
   H2O + Two linked disacharide pentapeptide murein units (uncrosslinked, middle of chain) → D-Alanine + Two linked disacharide pentapeptide and tetrapeptide murein units (uncrosslinked, middle of chain)  (periplasm)
   Genes: WP_084234343.1

8. Murein D,D-carboxypeptidase (murein5p4p) (periplasm), EC 3.4.16.4
   H2O + Two linked disacharide pentapeptide and tetrapeptide murein units (uncrosslinked, middle of chain) → D-Alanine + Two linked disacharide tetrapeptide murein units (uncrosslinked, middle of chain)  (periplasm)
   Genes: WP_084234343.1

9. Murein L,D-carboxypeptidase (murein4p4p) (periplasm), EC 3.4.17.13
   H2O + Two linked disacharide tetrapeptide murein units (uncrosslinked, middle of chain) → D-Alanine + Two linked disacharide tetrapeptide and tripeptide murein units (uncrosslinked, middle of chain)  (periplasm)

Subsystem: Murein Biosynthesis